One subsystem of 1111729.3 (emmamglass/ProbioticsAndWomensHealth), a genome-scale metabolic model of Corynebacterium sputi DSM 45148: 3 reactions and 8 genes.
The model file names no subsystems; reactions are grouped by the subsystem or pathway that their identifiers have in BiGG, VMH, KEGG or MetaCyc, so a group may be only a fragment of its pathway.
The model names genes by KEGG entries, such as tgl:HFZ77_05125. These are probably homologs, not this organism's own genes.

1. 3-Hydroxybutanoate:Nad+ Oxidoreductase, Glyoxysome, EC 1.1.1.30
   (R)-3-Hydroxybutanoate + NAD <=> Acetoacetate + NADH + H+  (cytosol)
   Genes: tgl:HFZ77_05125 or ppk:U875_07395 or cdx:CDES_11300

2. Succinyl-Coa:Acetoacetate Coa-Transferase, EC 2.8.3.5
   Acetoacetate + Succinyl-CoA <=> Acetoacetyl-CoA + Succinate  (cytosol)
   Genes: chn:A605_11040 or ccn:H924_10050 or cted:CTEST_00250 or cted:CTEST_00255

3. Hydroxymethylglutaryl Coa Synthase, Mitochondrial, EC 2.3.3.10, 4.1.3.5
   H2O + Acetyl-CoA + Acetoacetyl-CoA => CoA + H+ + HMG-CoA  (cytosol)
   Genes: csph:CSPHI_01960

Subsystem: Synthesis and degradation of ketone bodies